Oxford Tomato Core Model (ljs1002/Shameer-et-al-Predicting-metabolism-during-growth-by-osmotic-cell-expansion): galactose degradation II
Organism: an organism or community that the file does not name
3 reactions.

1. GLUC1PURIDYLTRANS-RXN:UTP--glucose-1-phosphate uridylyltransferase, EC 2.7.7.9
   0.85 H+ + GLC-1-P + 0.5 aUTP + 0.5 UTP <=> 0.35 aPPI + 0.65 PPi + UDP_GLUCOSE  (cytoplasm)

2. UGD-RXN:NIL, EC 1.1.1.22
   H2O + UDP_GLUCOSE + 2 NAD => UDP-GLUCURONATE + 2 NADH + 3 H+  (cytoplasm)

3. SUCROSE-SYNTHASE-RXN:Sucrose synthase, EC 2.4.1.13
   Sucrose + 0.5 H+ + 0.5 aUDP + 0.5 UDP => UDP_GLUCOSE + FRU  (cytoplasm)